Path2Models BMID000000141509: Reactions with no subsystem (part 2 of 4)
Organism: Clostridium thermocellum (strain ATCC 27405 / DSM 1237)
565 reactions and 345 genes.

144. MNXR62429_i, EC 1.1.1.35
   H(+) + NADH(2-) + acetoacetyl-CoA ⇌ (S)-3-hydroxybutanoyl-CoA(4-) + NAD(+)  (intracellular)

145. MNXR22918_i, EC 1.8.1.4
   H(+) + NADH(2-) + an [apo BCAA dehydrogenase E2 protein] N6-lipoyl-L-lysine ⇌ an [apo BCAA dehydrogenase E2 protein] N6-dihydrolipoyl-L-lysine + NAD(+)  (intracellular)

146. MNXR19382_i, EC 2.3.1.168
   isobutyryl-CoA + an [apo BCAA dehydrogenase E2 protein] N6-dihydrolipoyl-L-lysine ⇌ an [apo BCAA dehydrogenase E2 protein] N6-S-[2-methylpropanoyl]dihydrolipoyl-L-lysine + CoA  (intracellular)

147. MNXR61463_i, EC 1.2.4.4
   H(+) + 3-methyl-2-oxobutanoate + an [apo BCAA dehydrogenase E2 protein] N6-lipoyl-L-lysine ⇌ an [apo BCAA dehydrogenase E2 protein] N6-S-[2-methylpropanoyl]dihydrolipoyl-L-lysine + CO(2)  (intracellular)

148. MNXR62608_i, EC 4.1.1.32
   CO(2) + phosphoenolpyruvate + IDP ⇌ ITP(3-) + oxaloacetate  (intracellular)
   Genes: MetaCyc_GIW8_2981_MONOMER

149. citrate oxaloacetate-lyase (forming acetate from the pro-S carboxymethyl group of citrate) (MNXR1171_i), EC 4.1.3.6
   citrate ⇌ acetate + oxaloacetate  (intracellular)
   Genes: CTHE_RS15785 [Cthe_3027]

150. O3-acetyl-L-serine:thiosulfate 2-amino-2-carboxyethyltransferase (reducing, L-cysteine-forming) (MNXR15807_i), EC 2.5.1.47, 2.5.1.49, 4.2.99.8
   H(+) + thioredoxin + trioxidosulfanidosulfate(1-) + O-acetyl-L-serine zwitterion ⇌ thioredoxin disulfide + acetate + L-cysteine zwitterion + HSO(3)(-)  (intracellular)
   Genes: CTHE_RS08075 [Cthe_1560] or cysK [Cthe_1840] or CTHE_RS08120 [Cthe_1569] or CTHE_RS09535 [Cthe_1842]

151. O-acetyl-L-homoserine:methanethiol 3-amino-3-carboxypropyltransferase (MNXR585_i), EC 2.5.1.49, 4.2.99.10
   H(+) + acetate + L-methionine zwitterion ⇌ methanethiol + O-acetyl-L-homoserine zwitterion  (intracellular)
   Genes: MetaCyc_GIW8_1624_MONOMER or MetaCyc_GIW8_1898_MONOMER

152. RXN-14007
   1-methylthio-xylulose 5-phosphate: C6H11O7PS + 2 H(+) ⇌ 1-deoxy-D-xylulose 5-phosphate(2-) + methanethiol  (intracellular)

153. R07464 (MNXR17318_i)
   4-methyl-5-(2-phosphonatooxyethyl)thiazole(2-) ⇌ C15815 + 1-deoxy-D-xylulose 5-phosphate(2-) + L-tyrosine zwitterion  (intracellular)
   Genes: CTHE_RS03110 [Cthe_0598] or thiH [Cthe_0599] or hydG [Cthe_0654]

154. R07465 (MNXR17319_i)
   2-iminoacetate + C15815 + L-tyrosine zwitterion ⇌ 4-methyl-5-(2-phosphonatooxyethyl)thiazole(2-)  (intracellular)
   Genes: CTHE_RS03110 [Cthe_0598]

155. R07462 (MNXR17316_i), EC 2.7.7.73
   C15814 ⇌ C15815  (intracellular)
   Genes: thiF [Cthe_0600]

156. O3-Acetyl-L-serine acetate-lyase (adding hydrogen sulfide) (MNXR15376_i), EC 2.5.1.47
   2 H(+) + acetate + L-selenocysteine zwitterion ⇌ H(+) + O-acetyl-L-serine zwitterion + hydrogen selenide  (intracellular)
   Genes: MetaCyc_GIW8_1896_MONOMER

157. MNXR62703_i
   H(+) + NADPH + glutathioselenol(1-) ⇌ NADP(+) + glutathione + hydrogen selenide  (intracellular)

158. MNXR62701_i
   H(+) + NADPH + selenodiglutathione(2-) ⇌ H(+) + NADP(+) + glutathione + glutathioselenol(1-)  (intracellular)

159. MNXR62674_i, EC 1.8.4.9
   3 H(+) + selenous acid + AMP + glutathione disulfide(2-) ⇌ 2 H(+) + adenosine 5'-phosphoselenate + 2 glutathione  (intracellular)

160. MNXR62516_i, EC 1.2.1.-
   H(+) + H(+) + apo-4'-lycopenoate + NADPH ⇌ apo-4'-lycopenal + H2O + NADP(+)  (intracellular)
   Genes: MetaCyc_GIW8_2305_MONOMER

161. RXN-14023
   glycolaldehyde + H(+) + NADPH ⇌ ethylene glycol + NADP(+)  (intracellular)
   Genes: MetaCyc_GIW8_2305_MONOMER

162. reduced-riboflavin:NADP+ oxidoreductase (MNXR2261_i), EC 1.5.1.30, 1.5.1.41
   2 H(+) + riboflavin + NADPH ⇌ H(+) + reduced riboflavin + NADP(+)  (intracellular)
   Genes: MetaCyc_GIW8_899_MONOMER or MetaCyc_GIW8_1526_MONOMER or MetaCyc_GIW8_1577_MONOMER

163. NADPH:quinone oxidoreductase (MNXR60400_i), EC 1.6.5.10, 1.6.5.2
   H(+) + a quinone + NADPH ⇌ a quinol + NADP(+)  (intracellular)
   Genes: MetaCyc_GIW8_1545_MONOMER

164. RXN-14014
   (4S)-4-hydroxy-2,3,4,5-tetrahydro-(2S)-dipicolinate + NADPH + H(+) ⇌ (S)-2,3,4,5-tetrahydrodipicolinate(2-) + NADP(+) + H2O  (intracellular)
   Genes: MetaCyc_GIW8_997_MONOMER or MetaCyc_GIW8_1218_MONOMER

165. MNXR5632_i, EC 1.1.1.-, 1.1.1.42
   H(+) + oxalatosuccinate(3-) + NADPH ⇌ D-threo-isocitrate(3-) + NADP(+)  (intracellular)
   Genes: MetaCyc_GIW8_293_MONOMER

166. MNXR3069_i, EC 1.1.1.42
   D-threo-isocitrate(3-) + NADP(+) ⇌ CO(2) + 2-oxoglutarate + NADPH  (intracellular)
   Genes: MetaCyc_GIW8_293_MONOMER

167. 3-(indol-3-yl)pyruvate:ferredoxin oxidoreductase (decarboxylating,CoA-indole-acetylating) (MNXR8401_i), EC 1.2.7.8
   CO(2) + reduced ferredoxin + indol-3-ylacetyl-CoA(4-) ⇌ CoA + oxidized ferredoxin + 3-(indol-3-yl)pyruvate  (intracellular)
   Genes: MetaCyc_GIW8_633_MONOMER

168. plastocyanin:ferredoxin oxidoreductase (light-dependent) (MNXR61180_i), EC 1.97.1.12
   reduced ferredoxin + an oxidized plastocyanin ⇌ oxidized ferredoxin + hnu + a reduced plastocyanin  (intracellular)

169. MNXR22886_i, EC 4.1.1.72
   H(+) + 3-methyl-2-oxobutanoate ⇌ CO(2) + isobutyraldehyde  (intracellular)
   Genes: MetaCyc_GIW8_2812_MONOMER

170. MNXR63219_i
   H(+) + a 2(R)-hydroperoxy fatty acid ⇌ CO(2) + H2O + fatty aldehyde  (intracellular)

171. MNXR62640_i, EC 2.5.1.3
   2 H(+) + 2-Methyl-4-amino-5-hydroxymethylpyrimidine diphosphate + 2-(2-carboxy-4-methylthiazol-5-yl)ethyl phosphate ⇌ diphosphate(3-) + CO(2) + thiamine(1+) monophosphate(2-)  (intracellular)
   Genes: MetaCyc_GIW8_620_MONOMER

172. MNXR63788_i, EC 2.3.1.41
   H(+) + a palmitoyl-[acp] + malonyl-CoA ⇌ a 3-oxo-stearoyl-[acp] + CoA + CO(2)  (intracellular)
   Genes: MetaCyc_GIW8_137_MONOMER or MetaCyc_GIW8_132_MONOMER or MetaCyc_GIW8_134_MONOMER or MetaCyc_GIW8_965_MONOMER or MetaCyc_GIW8_969_MONOMER

173. RXN3O-1803
   a palmitoyl-[acp] + a malonyl-[acp] ⇌ a 3-oxo-stearoyl-[acp] + CO(2) + holo-[acyl-carrier protein]  (intracellular)
   Genes: MetaCyc_GIW8_137_MONOMER

174. MNXR23932_i, EC 1.1.1.100
   H(+) + a 3-oxo-stearoyl-[acp] + NADPH ⇌ a (R)-3-hydroxystearoyl-[acp] + NADP(+)  (intracellular)

175. MNXR23933_i, EC 4.2.1.59
   a trans-octadec-2-enoyl-[acp] + H2O ⇌ a (R)-3-hydroxystearoyl-[acp]  (intracellular)

176. MNXR61445_i, EC 1.1.1.272
   H(+) + a 2-oxocarboxylate + NADPH ⇌ NADP(+) + a D-2-hydroxyacid  (intracellular)
   Genes: MetaCyc_GIW8_283_MONOMER

177. MNXR63181_i, EC 1.1.1.272
   H(+) + 2-oxobutanoate + NADPH ⇌ 2-hydroxybutyrate + NADP(+)  (intracellular)

178. MNXR32099_i, EC 1.3.1.54
   H(+) + NADPH + precorrin-6A ⇌ NADP(+) + precorrin-6B  (intracellular)

179. MNXR62989_i, EC 1.1.1.100
   H(+) + NADPH + 3-oxo-docosapentaenoyl-CoA ⇌ NADP(+) + 3-hydroxy-docosapentaenoyl-CoA  (intracellular)
   Genes: MetaCyc_GIW8_967_MONOMER

180. MNXR21506_i, EC 1.1.1.100
   H(+) + a 3-oxo-glutaryl-[acp] methyl ester + NADPH ⇌ a 3R-hydroxyglutaryl-[acp] methyl ester + NADP(+)  (intracellular)
   Genes: MetaCyc_GIW8_967_MONOMER

181. MNXR19616_i, EC 1.1.1.100
   H(+) + NADPH + a 3-oxoacyl-[acp] ⇌ NADP(+) + a (3R)-3-hydroxyacyl-[acyl-carrier protein]  (intracellular)
   Genes: MetaCyc_GIW8_967_MONOMER

182. MNXR19611_i, EC 4.2.1.59
   H2O + a trans-2-enoyl-[acyl-carrier protein] ⇌ a (3R)-3-hydroxyacyl-[acyl-carrier protein]  (intracellular)

183. MNXR23888_i, EC 1.1.1.100
   H(+) + a 3-oxo-petroslinoyl-[acp] + NADPH ⇌ a (R)-3-hydroxypetroselinoyl-[acp] + NADP(+)  (intracellular)

184. MNXR64039_i, EC 1.1.1.100
   H(+) + a cis-delta13-3-oxo-C32:1-[acp] + NADPH ⇌ a cis-delta13-3-hydroxyC32:1-[acp] + NADP(+)  (intracellular)

185. MNXR1262_i
   H(+) + cobalt-precorrin-6A + NADPH ⇌ cobalt-precorrin-6B + NADP(+)  (intracellular)

186. MNXR17541_i, EC 2.1.1.-
   H(+) + S-adenosyl-L-homocysteine + cobalt-precorrin-7 ⇌ S-adenosyl-L-methionine + cobalt-precorrin-6B  (intracellular)

187. MNXR24845_i, EC 2.1.1.33
   S-adenosyl-L-homocysteine + N7-methylguanine46 in tRNA ⇌ guanine46 in tRNA + S-adenosyl-L-methionine  (intracellular)
   Genes: MetaCyc_GIW8_102_MONOMER

188. MNXR24116_i
   H(+) + S-adenosyl-L-homocysteine + a [protein]-N5-methyl-L-glutamine ⇌ S-adenosyl-L-methionine + a [protein]-L-glutamine  (intracellular)
   Genes: MetaCyc_GIW8_2506_MONOMER

189. MNXR61902_i, EC 3.5.1.44
   H2O + a [protein]-L-glutamine ⇌ NH4(+) + peptidyl-glutamate  (intracellular)
   Genes: MetaCyc_GIW8_510_MONOMER

190. MNXR62022_i, EC 3.1.1.61
   methanol + peptidyl-glutamate ⇌ a protein-L-glutamate--O5-methyl-ester + H2O  (intracellular)
   Genes: MetaCyc_GIW8_506_MONOMER or MetaCyc_GIW8_836_MONOMER or MetaCyc_GIW8_2349_MONOMER or MetaCyc_GIW8_2923_MONOMER

191. MNXR61903_i, EC 2.1.1.80
   S-adenosyl-L-methionine + peptidyl-glutamate ⇌ a protein-L-glutamate--O5-methyl-ester + S-adenosyl-L-homocysteine  (intracellular)
   Genes: MetaCyc_GIW8_297_MONOMER or MetaCyc_GIW8_744_MONOMER or MetaCyc_GIW8_837_MONOMER or MetaCyc_GIW8_2350_MONOMER or MetaCyc_GIW8_2922_MONOMER

192. MNXR49698_i, EC 2.1.1.-
   S-adenosyl-L-homocysteine + a methylated methyl acceptor ⇌ S-adenosyl-L-methionine + a demethylated methyl acceptor  (intracellular)

193. S-adenosyl-L-methionine:fluoride adenosyltransferase (MNXR8095_i), EC 2.5.1.63
   5'-deoxy-5'-fluoroadenosine + L-methionine zwitterion ⇌ S-adenosyl-L-methionine + fluoride  (intracellular)

194. S-adenosyl-L-methionine:tRNA 5-methylaminomethyl-2-thiouridine methyltransferase (MNXR59168_i), EC 2.1.1.61
   H(+) + S-adenosyl-L-homocysteine + tRNA containing 5-methylaminomethyl-2-thiouridylate ⇌ S-adenosyl-L-methionine + a tRNA containing 5-aminomethyl-2-thiouridine  (intracellular)
   Genes: MetaCyc_GIW8_750_MONOMER

195. MNXR1632_i, EC 2.1.1.64
   H(+) + S-adenosyl-L-homocysteine + ubiquinol-8 ⇌ S-adenosyl-L-methionine + 3-demethylubiquinol-8  (intracellular)

196. MNXR24277_i
   S-adenosyl-L-homocysteine + a methylated ribosomal protein L11 ⇌ S-adenosyl-L-methionine + a non-methylated ribosomal protein L11  (intracellular)
   Genes: MetaCyc_GIW8_1374_MONOMER

197. MNXR24120_i, EC 2.4.99.17
   2 H(+) + an epoxyqueuosine34 in tRNA + adenine + L-methionine zwitterion ⇌ a 7-aminomethyl-7-deazaguanosine34 in tRNA + S-adenosyl-L-methionine  (intracellular)
   Genes: MetaCyc_GIW8_993_MONOMER

198. MNXR63854_i, EC 2.4.2.29
   7-ammoniomethyl-7-deazaguanine + a guanine34 in tRNA ⇌ a 7-aminomethyl-7-deazaguanosine34 in tRNA + guanine  (intracellular)
   Genes: MetaCyc_GIW8_992_MONOMER

199. MNXR24172_i, EC 3.2.2.1
   H2O + guanosine ⇌ aldehydo-D-ribose + guanine  (intracellular)

200. MNXR20082_i, EC 3.2.2.7
   H2O + adenosine ⇌ adenine + aldehydo-D-ribose  (intracellular)

201. MNXR5507_i, EC 3.2.2.-
   H2O + cytidine ⇌ aldehydo-D-ribose + cytosine  (intracellular)

202. MNXR6175_i, EC 3.2.2.3
   H2O + uridine ⇌ uracil + aldehydo-D-ribose  (intracellular)

203. MNXR24255_i
   beta-D-ribose ⇌ aldehydo-D-ribose  (intracellular)

204. MNXR21667_i, EC 2.4.2.1
   5'-chloro-5'-deoxyadenosine + phosphate ⇌ 5-chloro-5-deoxyribose 1-phosphate + adenine  (intracellular)
   Genes: MetaCyc_GIW8_1250_MONOMER or MetaCyc_GIW8_1630_MONOMER

205. MNXR21687_i, EC 2.4.2.1
   5'-deoxy-5'-fluoroadenosine + phosphate ⇌ 5-fluoro-5-deoxy-D-ribose-1-phosphate + adenine  (intracellular)
   Genes: MetaCyc_GIW8_1250_MONOMER or MetaCyc_GIW8_1630_MONOMER

206. MNXR62085_i, EC 2.4.2.29
   H(+) + queuine + a guanine34 in tRNA ⇌ guanine + queuosine at position 34 of a tRNA  (intracellular)
   Genes: MetaCyc_GIW8_992_MONOMER

207. MNXR49556_i
   an epoxyqueuosine34 in tRNA ⇌ queuosine at position 34 of a tRNA  (intracellular)

208. RXN-13826
   precorrin-7: C44H52N4O14 + S-adenosyl-L-methionine ⇌ precorrin-8X(7-) + S-adenosyl-L-homocysteine + 2 H(+)  (intracellular)

209. RXN-13824
   precorrin-6B + S-adenosyl-L-methionine ⇌ precorrin-7: C44H52N4O14 + S-adenosyl-L-homocysteine + CO(2) + 3 H(+)  (intracellular)

210. MNXR6043_i, EC 2.1.1.107
   S-adenosyl-L-homocysteine + precorrin-2(7-) ⇌ S-adenosyl-L-methionine + precorrin-1(8-)  (intracellular)

211. S-adenosyl-L-methionine:uroporphyrinogen-III C-methyltransferase (MNXR5475_i), EC 2.1.1.107
   H(+) + S-adenosyl-L-homocysteine + precorrin-1(8-) ⇌ S-adenosyl-L-methionine + uroporphyrinogen III(8-)  (intracellular)

212. MNXR32316_i, EC 2.1.1.152
   H(+) + S-adenosyl-L-homocysteine + acetate + precorrin-6A ⇌ precorrin-5(8-) + S-adenosyl-L-methionine + H2O  (intracellular)

213. MNXR36765_i, EC 2.1.1.131
   2 H(+) + precorrin-4(8-) + S-adenosyl-L-homocysteine ⇌ S-adenosyl-L-methionine + precorrin-3B  (intracellular)

214. MNXR37261_i, EC 1.14.13.83
   H2O + NAD(+) + precorrin-3B ⇌ H(+) + NADH(2-) + precorrin-3A(7-) + dioxygen  (intracellular)

215. 3-methyl-2-oxobutanoate:NAD+ oxidoreductase (CoA-mehtylpropanoylating) (MNXR3956_i), EC 1.2.1.25
   CoA + 3-methyl-2-oxobutanoate + NAD(+) ⇌ NADH(2-) + CO(2) + isobutyryl-CoA  (intracellular)

216. MNXR63794_i, EC 2.3.1.41
   H(+) + an octanoyl-[acp] + malonyl-CoA ⇌ CoA + CO(2) + a 3-oxo-decanoyl-[acp]  (intracellular)
   Genes: MetaCyc_GIW8_137_MONOMER or MetaCyc_GIW8_132_MONOMER or MetaCyc_GIW8_134_MONOMER or MetaCyc_GIW8_965_MONOMER or MetaCyc_GIW8_969_MONOMER

217. MNXR37882_i, EC 2.3.1.41
   CO(2) + a 3-oxo-decanoyl-[acp] + holo-[acyl-carrier protein] ⇌ an octanoyl-[acp] + a malonyl-[acp]  (intracellular)

218. MNXR23950_i, EC 1.3.1.9
   H(+) + NADH(2-) + a trans oct-2-enoyl-[acp] ⇌ an octanoyl-[acp] + NAD(+)  (intracellular)

219. MNXR23444_i, EC 1.14.99.40
   H(+) + NADH(2-) + FMNH2 + dioxygen ⇌ 5,6-dimethylbenzimidazole + D-erythrose 4-phosphate(2-) + unknown + NAD(+)  (intracellular)

220. MNXR23953_i, EC 1.3.1.9
   H(+) + NADH(2-) + a trans tetradec-2-enoyl-[acp] ⇌ a myristoyl-[acp] + NAD(+)  (intracellular)
   Genes: MetaCyc_GIW8_3293_MONOMER

221. MNXR23934_i, EC 1.3.1.9
   H(+) + NADH(2-) + a trans-octadec-2-enoyl-[acp] ⇌ a stearoyl-[acp] + NAD(+)  (intracellular)
   Genes: MetaCyc_GIW8_3293_MONOMER

222. MNXR20330_i, EC 1.3.1.9
   H(+) + NADH(2-) + a trans-2-enoyl-[acyl-carrier protein] ⇌ a 2,3,4-saturated fatty acyl-[acp] + NAD(+)  (intracellular)
   Genes: MetaCyc_GIW8_3293_MONOMER

223. MNXR23949_i, EC 1.3.1.9
   H(+) + NADH(2-) + a trans hex-2-enoyl-[acp] ⇌ a hexanoyl-[acp] + NAD(+)  (intracellular)

224. MNXR63793_i, EC 2.3.1.41
   H(+) + a hexanoyl-[acp] + malonyl-CoA ⇌ CoA + CO(2) + a 3-oxo-octanoyl-[acp]  (intracellular)
   Genes: MetaCyc_GIW8_137_MONOMER or MetaCyc_GIW8_132_MONOMER or MetaCyc_GIW8_134_MONOMER or MetaCyc_GIW8_965_MONOMER or MetaCyc_GIW8_969_MONOMER

225. MNXR37881_i, EC 2.3.1.41
   CO(2) + a 3-oxo-octanoyl-[acp] + holo-[acyl-carrier protein] ⇌ a malonyl-[acp] + a hexanoyl-[acp]  (intracellular)

226. MNXR64034_i, EC 2.3.1.41
   a cis-delta11-C30:1-[acp] + a malonyl-[acp] ⇌ a cis-delta13-3-oxo-C32:1-[acp] + CO(2) + holo-[acyl-carrier protein]  (intracellular)
   Genes: MetaCyc_GIW8_132_MONOMER or MetaCyc_GIW8_134_MONOMER or MetaCyc_GIW8_965_MONOMER or MetaCyc_GIW8_969_MONOMER

227. MNXR64047_i, EC 2.3.1.41
   a cis-delta13-C32:1-[acp] + a malonyl-[acp] ⇌ a cis-delta15-3-oxo-C34:1-[acp] + CO(2) + holo-[acyl-carrier protein]  (intracellular)
   Genes: MetaCyc_GIW8_132_MONOMER or MetaCyc_GIW8_134_MONOMER or MetaCyc_GIW8_965_MONOMER or MetaCyc_GIW8_969_MONOMER

228. MNXR64051_i, EC 1.1.1.100
   H(+) + a cis-delta15-3-oxo-C34:1-[acp] + NADPH ⇌ a cis-delta15-3-hydroxyC34:1-[acp] + NADP(+)  (intracellular)

229. MNXR64059_i, EC 1.1.1.100
   H(+) + a cis,cis-delta19,37-3-oxo-C56:2-[acp] + NADPH ⇌ a cis,cis-delta19,37-3-hydroxy-C56:2-[acp] + NADP(+)  (intracellular)
   Genes: MetaCyc_GIW8_967_MONOMER

230. MNXR64065_i, EC 1.1.1.100
   H(+) + a cis,cis-delta15,27-3-oxo-C46:2-[acp] + NADPH ⇌ a cis,cis-delta15,27-3-hydroxyC46:2-[acp] + NADP(+)  (intracellular)
   Genes: MetaCyc_GIW8_967_MONOMER

231. MNXR64073_i, EC 1.1.1.100
   H(+) + a cis,cis-delta9,27-3-oxo-C46:2-[acp] + NADPH ⇌ a cis,cis-delta9,27-3-hydroxyC46:2-[acp] + NADP(+)  (intracellular)
   Genes: MetaCyc_GIW8_967_MONOMER

232. MNXR3146_i, EC 1.1.1.86
   H(+) + (S)-2-hydroxy-2-ethyl-3-oxobutanoate + NADPH ⇌ (2R,3R)-2,3-dihydroxy-3-methylpentanoate + NADP(+)  (intracellular)
   Genes: MetaCyc_GIW8_2606_MONOMER

233. MNXR23878_i, EC 1.1.1.100
   H(+) + NADPH + a 3-oxo-myristoyl-[acp] ⇌ NADP(+) + an (3R)-3-hydroxymyristoyl-[acp]  (intracellular)

234. MNXR23879_i, EC 4.2.1.59
   H2O + a trans tetradec-2-enoyl-[acp] ⇌ an (3R)-3-hydroxymyristoyl-[acp]  (intracellular)
   Genes: MetaCyc_GIW8_2716_MONOMER

235. MNXR64011_i, EC 1.1.1.100
   H(+) + a cis,cis-delta13,31-3-oxo-C50:2-[acp] + NADPH ⇌ a cis,cis-delta13,31-3-hydroxy C50:2-[acp] + NADP(+)  (intracellular)
   Genes: MetaCyc_GIW8_967_MONOMER

236. MNXR24442_i, EC 1.1.1.100
   NADPH + a 3-oxo-behenoyl-[acp] ⇌ NADP(+) + a (R)-3-hydroxybehenoyl-[acp]  (intracellular)
   Genes: MetaCyc_GIW8_967_MONOMER

237. MNXR23868_i, EC 1.1.1.100
   H(+) + NADPH + a 3-oxo-octanoyl-[acp] ⇌ a (R)-3-hydroxyoctanoyl-[acp] + NADP(+)  (intracellular)

238. MNXR20007_i, EC 4.2.1.59
   H2O + a trans oct-2-enoyl-[acp] ⇌ a (R)-3-hydroxyoctanoyl-[acp]  (intracellular)

239. MNXR64037_i, EC 1.1.1.100
   H(+) + a cis,cis-delta9,21-3-oxo-C40:2-[acp] + NADPH ⇌ a cis,cis-delta9,21-3-hydroxyC40:2-[acp] + NADP(+)  (intracellular)
   Genes: MetaCyc_GIW8_967_MONOMER

240. MNXR23871_i, EC 1.1.1.100
   H(+) + NADPH + a 3-oxo-decanoyl-[acp] ⇌ NADP(+) + an (R)-3-hydroxydecanoyl-[acp]  (intracellular)

241. MNXR20342_i, EC 4.2.1.59
   H2O + a trans-Δ2-decenoyl-[acp] ⇌ an (R)-3-hydroxydecanoyl-[acp]  (intracellular)

242. MNXR64025_i, EC 1.1.1.100
   H(+) + a cis,cis-delta17,35-3-oxo-C54:2-[acp] + NADPH ⇌ a cis,cis-delta17,35-3-hydroxyC54:2-[acp] + NADP(+)  (intracellular)
   Genes: MetaCyc_GIW8_967_MONOMER

243. MNXR64058_i, EC 1.1.1.100
   H(+) + a cis,cis-delta5,17-3-oxo-C36:2-[acp] + NADPH ⇌ a cis,cis-delta5,17-3-hydroxyC36:2[acp] + NADP(+)  (intracellular)
   Genes: MetaCyc_GIW8_967_MONOMER

244. MNXR23874_i, EC 1.1.1.100
   H(+) + NADPH + a 3-oxo-dodecanoyl-[acp] ⇌ a (R)-3-hydroxydodecanoyl-[acp] + NADP(+)  (intracellular)

245. MNXR23875_i, EC 4.2.1.59
   H2O + a trans dodec-2-enoyl-[acp] ⇌ a (R)-3-hydroxydodecanoyl-[acp]  (intracellular)

246. MNXR64075_i, EC 1.1.1.100
   H(+) + a cis,cis-delta11,23-3-oxo-C42:2-[acp] + NADPH ⇌ a cis,cis-delta11,23-3-hydroxyC42:2-[acp] + NADP(+)  (intracellular)
   Genes: MetaCyc_GIW8_967_MONOMER

247. MNXR23861_i, EC 1.1.1.100
   H(+) + NADPH + an acetoacetyl-[acp] ⇌ NADP(+) + a (R)-3-hydroxybutanoyl-[acp]  (intracellular)
   Genes: MetaCyc_GIW8_967_MONOMER

248. MNXR20006_i, EC 4.2.1.59
   H2O + a crotonyl-[acp] ⇌ a (R)-3-hydroxybutanoyl-[acp]  (intracellular)

249. MNXR62733_i, EC 1.1.1.100
   H(+) + NADPH + 3-oxo-eicosatrienoyl-CoA ⇌ NADP(+) + 3-hydroxy-eicosatrienoyl-CoA  (intracellular)
   Genes: MetaCyc_GIW8_967_MONOMER

250. MNXR23864_i, EC 1.1.1.100
   H(+) + NADPH + a 3-oxo-hexanoyl-[acp] ⇌ an (R)-3-hydroxyhexanoyl-[acp] + NADP(+)  (intracellular)

251. MNXR23865_i, EC 4.2.1.59
   H2O + a trans hex-2-enoyl-[acp] ⇌ an (R)-3-hydroxyhexanoyl-[acp]  (intracellular)

252. MNXR20969_i, EC 1.1.1.100
   H(+) + a 3-oxo-cis-Δ9-hexadecenoyl-[acp] + NADPH ⇌ a 3R-hydroxy cis Δ9-hexadecenoyl-[acp] + NADP(+)  (intracellular)

253. MNXR20970_i, EC 4.2.1.59
   a 3R-hydroxy cis Δ9-hexadecenoyl-[acp] ⇌ a trans-Δ3-cis-Δ9-hexadecenoyl-[acp] + H2O  (intracellular)

254. MNXR62742_i, EC 1.1.1.100
   H(+) + NADPH + a 3-oxo-docosapentaenoyl [acp] ⇌ NADP(+) + 3R-hydroxy-docosapentaenoyl [acp]  (intracellular)

255. MNXR64056_i, EC 1.1.1.100
   H(+) + a cis,cis-delta7,25-3-oxo-C44:2-[acp] + NADPH ⇌ a cis,cis-delta7,25-3-hydroxyC44:2-[acp] + NADP(+)  (intracellular)
   Genes: MetaCyc_GIW8_967_MONOMER

256. MNXR64080_i, EC 1.1.1.100
   H(+) + a cis-delta5-3-oxo-C24:1-[acp] + NADPH ⇌ a cis-delta5-3-hydroxyC24:1-[acp] + NADP(+)  (intracellular)

257. MNXR64017_i, EC 1.1.1.100
   H(+) + a cis,cis-delta15,33-3-oxo-C52:2-[acp] + NADPH ⇌ a cis,cis-delta15,33-3-hydroxy C52:2-[acp] + NADP(+)  (intracellular)
   Genes: MetaCyc_GIW8_967_MONOMER

258. MNXR64024_i, EC 1.1.1.100
   H(+) + a cis,cis-delta5,23-3-oxo-C42:2-[acp] + NADPH ⇌ a cis,cis-delta5,23-3-hydroxyC42:2-[acp] + NADP(+)  (intracellular)
   Genes: MetaCyc_GIW8_967_MONOMER

259. MNXR64091_i, EC 1.1.1.100
   H(+) + a cis,cis-delta19,31-3-oxo-C50:2-[acp] + NADPH ⇌ a cis,cis-delta19,31-3-hydroxyC50:2-[acp] + NADP(+)  (intracellular)
   Genes: MetaCyc_GIW8_967_MONOMER

260. MNXR21510_i, EC 1.1.1.100
   H(+) + a 3-oxo-pimelyl-[acp] methyl ester + NADPH ⇌ a 3R-hydroxypimelyl-[acp] methyl ester + NADP(+)  (intracellular)

261. MNXR64040_i, EC 1.1.1.100
   H(+) + a cis,cis-delta7,19-3-oxo-C38:2-[acp] + NADPH ⇌ a cis,cis-delta7,19-3-hydroxyC38:2-[acp] + NADP(+)  (intracellular)
   Genes: MetaCyc_GIW8_967_MONOMER

262. MNXR64074_i, EC 1.1.1.100
   H(+) + a cis,cis-delta21,39-3-oxo-C58:2-[acp] + NADPH ⇌ a cis,cis-delta21,39-3-hydroxyC58:2-[acp] + NADP(+)  (intracellular)
   Genes: MetaCyc_GIW8_967_MONOMER

263. MNXR64085_i, EC 1.1.1.100
   H(+) + a cis,cis-delta11,29-3-oxo-C48:2-[acp] + NADPH ⇌ a cis,cis-delta11,29-3-hydroxy C48:2-[acp] + NADP(+)  (intracellular)
   Genes: MetaCyc_GIW8_967_MONOMER

264. MNXR20965_i, EC 1.1.1.100
   H(+) + a 3-oxo-cis-Δ7-tetradecenoyl-[acp] + NADPH ⇌ a 3R-hydroxy cis Δ7-tetradecenoyl-[acp] + NADP(+)  (intracellular)
   Genes: MetaCyc_GIW8_967_MONOMER

265. MNXR20966_i, EC 4.2.1.59
   a 3R-hydroxy cis Δ7-tetradecenoyl-[acp] ⇌ a trans-Δ3-cis-Δ7-tetradecenoyl-[acp] + H2O  (intracellular)

266. MNXR23892_i, EC 1.1.1.100
   H(+) + a 3-oxo-cis-vaccenoyl-[acp] + NADPH ⇌ a (R)-3-hydroxy-cis-vaccenoyl-[acp] + NADP(+)  (intracellular)

267. MNXR23893_i, EC 4.2.1.59
   a (R)-3-hydroxy-cis-vaccenoyl-[acp] ⇌ a cis-vaccen-2-enoyl-[acp] + H2O  (intracellular)

268. MNXR64038_i, EC 2.3.1.41
   a cis-docos-3-enoyl-[acp] + a malonyl-[acp] ⇌ a cis-delta5-3-oxo-C24:1-[acp] + CO(2) + holo-[acyl-carrier protein]  (intracellular)
   Genes: MetaCyc_GIW8_132_MONOMER or MetaCyc_GIW8_134_MONOMER or MetaCyc_GIW8_965_MONOMER or MetaCyc_GIW8_969_MONOMER

269. MNXR37884_i, EC 2.3.1.41
   CO(2) + a 3-oxo-myristoyl-[acp] + holo-[acyl-carrier protein] ⇌ a dodecanoyl-[acp] + a malonyl-[acp]  (intracellular)

270. MNXR24531_i, EC 2.3.1.41
   CoA + CO(2) + a 3-oxo-behenoyl-[acp] ⇌ icosanoyl-CoA(4-) + a malonyl-[acp]  (intracellular)
   Genes: MetaCyc_GIW8_137_MONOMER or MetaCyc_GIW8_132_MONOMER or MetaCyc_GIW8_134_MONOMER or MetaCyc_GIW8_965_MONOMER or MetaCyc_GIW8_969_MONOMER

271. MNXR47463_i, EC 2.3.1.41
   CO(2) + an acetoacetyl-[acp] + holo-[acyl-carrier protein] ⇌ acetyl-[acyl-carrier protein] + a malonyl-[acp]  (intracellular)
   Genes: MetaCyc_GIW8_137_MONOMER

272. MNXR37883_i, EC 2.3.1.41
   CO(2) + a 3-oxo-dodecanoyl-[acp] + holo-[acyl-carrier protein] ⇌ a decanoyl-[acp] + a malonyl-[acp]  (intracellular)
   Genes: MetaCyc_GIW8_137_MONOMER

273. MNXR63795_i, EC 2.3.1.41
   H(+) + a decanoyl-[acp] + malonyl-CoA ⇌ CoA + CO(2) + a 3-oxo-dodecanoyl-[acp]  (intracellular)
   Genes: MetaCyc_GIW8_137_MONOMER or MetaCyc_GIW8_132_MONOMER or MetaCyc_GIW8_134_MONOMER or MetaCyc_GIW8_965_MONOMER or MetaCyc_GIW8_969_MONOMER

274. MNXR63796_i, EC 2.3.1.41
   H(+) + a dodecanoyl-[acp] + malonyl-CoA ⇌ CoA + CO(2) + a 3-oxo-myristoyl-[acp]  (intracellular)
   Genes: MetaCyc_GIW8_137_MONOMER or MetaCyc_GIW8_132_MONOMER or MetaCyc_GIW8_134_MONOMER or MetaCyc_GIW8_965_MONOMER or MetaCyc_GIW8_969_MONOMER

275. MNXR63792_i, EC 2.3.1.41
   H(+) + a butyryl-[acp] + malonyl-CoA ⇌ CoA + CO(2) + a 3-oxo-hexanoyl-[acp]  (intracellular)
   Genes: MetaCyc_GIW8_137_MONOMER or MetaCyc_GIW8_132_MONOMER or MetaCyc_GIW8_134_MONOMER or MetaCyc_GIW8_965_MONOMER or MetaCyc_GIW8_969_MONOMER

276. MNXR37880_i, EC 2.3.1.41
   CO(2) + a 3-oxo-hexanoyl-[acp] + holo-[acyl-carrier protein] ⇌ a butyryl-[acp] + a malonyl-[acp]  (intracellular)
   Genes: MetaCyc_GIW8_137_MONOMER

277. MNXR23948_i, EC 1.3.1.9
   H(+) + NADH(2-) + a crotonyl-[acp] ⇌ a butyryl-[acp] + NAD(+)  (intracellular)
   Genes: MetaCyc_GIW8_3293_MONOMER

278. MNXR23952_i, EC 1.3.1.9
   H(+) + NADH(2-) + a trans dodec-2-enoyl-[acp] ⇌ a dodecanoyl-[acp] + NAD(+)  (intracellular)

279. MNXR23951_i, EC 1.3.1.9
   H(+) + NADH(2-) + a trans-Δ2-decenoyl-[acp] ⇌ a decanoyl-[acp] + NAD(+)  (intracellular)

280. MNXR23954_i, EC 1.3.1.9
   H(+) + NADH(2-) + a trans hexadecenoyl-[acp] ⇌ a palmitoyl-[acp] + NAD(+)  (intracellular)

281. MNXR37887_i, EC 3.1.2.14
   H2O + a palmitoyl-[acp] ⇌ H(+) + palmitate + holo-[acyl-carrier protein]  (intracellular)

282. MNXR64018_i, EC 2.3.1.41
   a cis-delta19-C38:1-[acp] + a malonyl-[acp] ⇌ a cis-delta21-3-oxo-C40:1-[acp] + CO(2) + holo-[acyl-carrier protein]  (intracellular)
   Genes: MetaCyc_GIW8_137_MONOMER

283. MNXR64033_i, EC 2.3.1.41
   a cis-delta7-C26:1-[acp] + a malonyl-[acp] ⇌ a cis-delta9-3-oxo-C28:1-[acp] + CO(2) + holo-[acyl-carrier protein]  (intracellular)
   Genes: MetaCyc_GIW8_137_MONOMER

284. MNXR62017_i, EC 2.3.1.39
   H(+) + holo-[acyl-carrier protein] + malonyl-CoA ⇌ CoA + a malonyl-[acp]  (intracellular)
   Genes: MetaCyc_GIW8_968_MONOMER

285. MNXR38007_i, EC 2.3.1.51
   1-palmitoyl-sn-glycerol 3-phosphate + a palmitoyl-[acp] ⇌ dipalmitoyl phosphatidate + holo-[acyl-carrier protein]  (intracellular)

286. MNXR55224_i, EC 2.5.1.74
   H(+) + 1,4-dihydroxy-2-naphthoate + all-trans-Octaprenyl diphosphate ⇌ diphosphate(3-) + CO(2) + 2-demethylmenaquinol-8  (intracellular)
   Genes: MetaCyc_GIW8_3152_MONOMER

287. MNXR9219_i, EC 2.1.1.196
   2 H(+) + S-adenosyl-L-methionine + cobalt-precorrin-7 ⇌ CO(2) + S-adenosyl-L-homocysteine + cobalt-precorrin-8x  (intracellular)

288. MNXR37818_i
   cobalt-precorrin-8x ⇌ cobyrinate  (intracellular)

289. MNXR63614_i, EC 6.3.5.11
   2 H2O + 2 ATP + 2 L-glutamine zwitterion + cobyrinate ⇌ 3 H(+) + 2 ADP + 2 L-glutamate + 2 phosphate + cob(II)yrinic acid a,c diamide(4-)  (intracellular)
   Genes: MetaCyc_GIW8_504_MONOMER

290. MNXR62101_i, EC 1.16.8.1
   3 H(+) + flavin mononucleotide + 2 cob(I)yrinate a,c-diamide ⇌ FMNH2 + 2 cob(II)yrinic acid a,c diamide(4-)  (intracellular)

291. MNXR37110_i, EC 6.3.2.17
   ATP + an N10-formyl-tetrahydrofolate + L-glutamate ⇌ ADP + an N10-formyl-tetrahydrofolate + phosphate  (intracellular)

292. MNXR22733_i, EC 3.5.4.9
   5,10-methenyl-tetrahydropteroyl-[γ-Glu](n) + H2O ⇌ an N10-formyl-tetrahydrofolate  (intracellular)
   Genes: MetaCyc_GIW8_1134_MONOMER

293. MNXR22734_i, EC 6.3.4.3
   ADP + an N10-formyl-tetrahydrofolate + phosphate ⇌ a tetrahydrofolate-glutamate + ATP + formate  (intracellular)
   Genes: MetaCyc_GIW8_2476_MONOMER

294. GTP 7,8-8,9-dihydrolase (MNXR2834_i), EC 3.5.4.16
   H2O + GTP ⇌ H(+) + formate + 7,8-dihydroneopterin 3'-triphosphate(4-)  (intracellular)
   Genes: MetaCyc_GIW8_2270_MONOMER

295. Formyl-L-methionyl peptide amidohydrolase (MNXR7342_i), EC 3.5.1.88
   H2O + formyl-L-methionyl peptide ⇌ H(+) + formate + methionyl peptide  (intracellular)
   Genes: MetaCyc_GIW8_585_MONOMER

296. glycinamide ribonucleotide transformylase (MNXR2552_i), EC 2.1.2.-
   H(+) + N(2)-formyl-N(1)-(5-phospho-D-ribosyl)glycinamide(2-) + ADP + phosphate ⇌ ATP + formate + N(1)-(5-phospho-D-ribosyl)glycinamide(1-)  (intracellular)